4_Group3_ENRICHMENT (AuReMe/MeneVal): superpathway of purines degradation in plants
Organism: an organism or community that the file does not name
6 reactions and 10 genes.
The model file names no subsystems; reactions are grouped by the subsystem or pathway that their identifiers have in BiGG, VMH, KEGG or MetaCyc, so a group may be only a fragment of its pathway.

reaction | equation | compartment | EC | gene rule | PMID
Inosine 5'-monophosphate phosphohydrolase | H2O + IMP → phosphate + inosine | cytosol | - | (c2832) or (c5454) or (c4898) or (c4895) or (c0600) | -
Inosine ribohydrolase | inosine + H2O → hypoxanthine + D-ribofuranose | cytosol | - | c0735 | -
Guanosine 5'-monophosphate phosphohydrolase | GMP + H2O → phosphate + guanosine | cytosol | - | (c3311) or (c0600) or (c5454) or (c2832) or (c4898) or (c4895) or (c0750) or (c4896 and c4895 and c4898) | -
guanosine hydrolase | H2O + guanosine → D-ribofuranose + guanine | cytosol | - | c2696 | -
Xanthosine 5'-phosphate phosphohydrolase | XMP + H2O → xanthosine + phosphate | cytosol | - | (c5454) or (c0600) or (c4896 and c4895 and c4898) or (c2832) or (c3311) or (c0750) or (c4898) or (c4895) | -
Xanthosine ribohydrolase | xanthosine + H2O → xanthine + D-ribofuranose | cytosol | - | c2696 | -